ATP-driven transport in an organism or community that the file does not name
Subsystem of lane121s003995_shovill (franciscozorrilla/soil_auxo), a genome-scale metabolic model of an organism or community that the file does not name. It holds 5 reactions and 10 genes.
The model file names no subsystems; reactions are grouped by the subsystem or pathway that their identifiers have in BiGG, VMH, KEGG or MetaCyc, so a group may be only a fragment of its pathway.

1. L-arginine transport via ABC system, EC 3.6.3.21
   L-Arginine [extracellular space] + ATP [cytosol] + H2O [cytosol] → ADP [cytosol] + L-Arginine [cytosol] + H+ [cytosol] + Phosphate [cytosol]
   Genes: contig00008_13 and contig00016_130 and contig00031_22

2. Raffinose transport via ABC system (import)
   ATP [cytosol] + H2O [cytosol] + Raffinose [extracellular space] → ADP [cytosol] + H+ [cytosol] + Phosphate [cytosol] + Raffinose [cytosol]
   Genes: contig00002_138 and contig00002_172

3. L-threonine transport via ABC system
   ATP [cytosol] + H2O [cytosol] + L-Threonine [extracellular space] → ADP [cytosol] + H+ [cytosol] + Phosphate [cytosol] + L-Threonine [cytosol]
   Genes: contig00002_340 and contig00003_60 and contig00003_63 and contig00019_50 and contig00022_25

4. TRPabc
   ATP [cytosol] + H2O [cytosol] + L-Tryptophan [extracellular space] → ADP [cytosol] + H+ [cytosol] + Phosphate [cytosol] + L-Tryptophan [cytosol]

5. TYRabc
   ATP [cytosol] + H2O [cytosol] + L-Tyrosine [extracellular space] → ADP [cytosol] + H+ [cytosol] + Phosphate [cytosol] + L-Tyrosine [cytosol]